KBase model GCF_000300235.2: Benzoate degradation
Organism: Thalassospira xiamenensis M-5 = DSM 17429
5 reactions and 8 genes.
The model file names no subsystems; reactions are grouped by the subsystem or pathway that their identifiers have in BiGG, VMH, KEGG or MetaCyc, so a group may be only a fragment of its pathway.

reaction | equation | compartment | EC | gene rule | PMID
(S)-3-Hydroxybutanoyl-CoA:NADP+ oxidoreductase | NADP + (S)-3-Hydroxybutyryl-CoA <-> NADPH + H+ + Acetoacetyl-CoA | cytosol | 1.1.1.157 | TH3_RS17935 | -
Protocatechuate:oxygen 3,4-oxidoreductase (decyclizing) | O2 + Protocatechuate -> 2 H+ + 3-Carboxy-cis,cis-muconate | cytosol | 1.13.11.3 | pcaG [TH3_RS11165] or pcaH [TH3_RS11170] | -
2-Carboxy-2,5-dihydro-5-oxofuran-2-acetate lyase (decyclizing) | 4-Carboxymuconolactone <-> H+ + 3-Carboxy-cis,cis-muconate | cytosol | 5.5.1.2 | TH3_RS11145 | -
4-Carboxymuconolactone carboxy-lyase | H+ + 4-Carboxymuconolactone -> CO2 + 3-oxoadipate-enol-lactone | cytosol | 4.1.1.44 | TH3_RS03510 and pcaC [TH3_RS11175] | -
4-Carboxymethylbut-3-en-4-olide enol-lactonohydrolase | H2O + 3-oxoadipate-enol-lactone -> H+ + 3-Oxoadipate | cytosol | 3.1.1.24 | pcaD [TH3_RS11180] and TH3_RS07810 | -

Genes: TH3_RS17935, pcaG, pcaH, TH3_RS03510, pcaC, TH3_RS11145, pcaD, TH3_RS07810